Bile acid metabolism in Campylobacter jejuni subsp jejuni D2600
Subsystem of AGORA2 Campylobacter jejuni subsp jejuni D2600, a genome-scale metabolic model of Campylobacter jejuni subsp jejuni D2600, version 2.01. It holds 3 reactions and 1 gene.

1. Glycodeoxycholate hydrolysis by bile salt hydrolase (EC 3.5.1.24), periplasmatic
   Glycodeoxycholic Acid + H2O -> deoxycholic acid + Glycine + H+  (periplasm)

2. rxn03289
   3alpha,7alpha,12alpha,24-Tetrahydroxy-5beta-cholestanoyl-CoA + NAD+ <-> 3alpha,7alpha,12alpha-trihydroxy-24-oxo-5beta-cholestan-26-oyl-CoA(4-) + H+ + NADH  (cytosol)
   Genes: WP_002868251.1

3. Taurodeoxycholate hydrolysis by bile salt hydrolase (EC 3.5.1.24), periplasmatic
   H2O + Taurodeoxycholic acid -> deoxycholic acid + Taurine  (periplasm)